One subsystem of BiGG (Jingyi-Cai/OptME), a genome-scale metabolic model of an organism or community that the file does not name: 13 reactions.
The model file names no subsystems; reactions are grouped by the subsystem or pathway that their identifiers have in BiGG, VMH, KEGG or MetaCyc, so a group may be only a fragment of its pathway.

- 2-Oxoglutarate + 2 Reduced ferredoxin + L-Glutamine + 2 H+ => 2 Oxidized ferredoxin + 2 L-Glutamate in the cytosol. Glutamate synthase (ferredoxin), no gene assigned.
- L-Glutamine + Pyruvate <=> 2-Oxoglutaramate + L-Alanine in the mitochondrion. Glutamine-oxo-acid transaminase, no gene assigned.
- 2-Oxoglutaramate + H2O => 2-Oxoglutarate + Ammonium in the mitochondrion. 2-Oxoglutaramate amidohydrolase, no gene assigned.
- 2-Oxoglutarate + L-Glutamine + H+ + NADH => 2 L-Glutamate + NAD+ in the mitochondrion. Glutamate synthetase (NADH), mitochondria, no gene assigned.
- L-Glutamate + H+ => 4-Aminobutanoate + CO2 in the mitochondrion. Glutamate decarboxylase (EC 4.1.1.15), no gene assigned.
- 4-Aminobutanoate + Pyruvate => L-Alanine + Succinic semialdehyde in the mitochondrion. 4-aminobutyrate--pyruvate transaminase, no gene assigned.
- 4-Aminobutanoate + Glyoxylate => Glycine + Succinic semialdehyde in the mitochondrion. 4-aminobutyrate--glyoxylate transaminase, no gene assigned.
- 2-Oxosuccinamate + H2O => Ammonium + Oxaloacetate in the chloroplast. 2-Oxosuccinamate amidohydrolase, no gene assigned.
- H2O + H+ + Iminoaspartate => Ammonium + Oxaloacetate in the cytosol. L-aspartate oxidase (oxaloacetate forming), no gene assigned.
- L-Glutamine + Pyruvate <=> 2-Oxoglutaramate + L-Alanine in the chloroplast. Glutamine-oxo-acid transaminase, no gene assigned.
- 2-Oxoglutaramate + H2O => 2-Oxoglutarate + Ammonium in the chloroplast. 2-Oxoglutaramate amidohydrolase, no gene assigned.
- 2-Oxoglutarate + 2 Reduced ferredoxin + L-Glutamine + 2 H+ => 2 Oxidized ferredoxin + 2 L-Glutamate in the chloroplast. Glutamate synthase (ferredoxin), chloroplast, no gene assigned.
- 2-Oxosuccinamate + H2O => Ammonium + Oxaloacetate in the mitochondrion. 2-Oxosuccinamate amidohydrolase, no gene assigned.

Subsystem: Amino acid metabolism: Alanine, Aspartate and Glutamate metabolism